AGORA 1.03 Rhodococcus equi NBRC 101255 = C 701: Folate metabolism
Organism: Rhodococcus equi NBRC 101255 = C 701
26 reactions and 17 genes.

1. 4-amino-4-deoxychorismate synthase, EC 2.6.1.85
   chorismate + L-glutamine → 4-amino-4-deoxychorismate + L-glutamate(1-)  (cytosol)
   Genes: (g.208134.CDS.2686 or g.208134.CDS.986) or g.208134.CDS.986 or g.208134.CDS.2686

2. 4-aminobenzoate synthase, EC 4.1.3.38
   4-amino-4-deoxychorismate → 4-Aminobenzoate + H+ + pyruvate  (cytosol)
   Genes: g.208134.CDS.141

3. dihydropteroate synthase
   2-Amino-4-hydroxy-6-hydroxymethyl-7,8-dihydropteridine + 4-Aminobenzoate → Dihydropteroate + H2O  (cytosol)
   Genes: g.208134.CDS.839

4. dihydrofolate synthase, EC 6.3.2.12, 6.3.2.17
   ATP + Dihydropteroate + L-glutamate(1-) → ADP + 7,8-Dihydrofolate + H+ + phosphate  (cytosol)
   Genes: g.208134.CDS.3639 and g.208134.CDS.3639

5. dihydrofolate reductase
   7,8-Dihydrofolate + NADP+ ⇌ Folate + NADPH  (cytosol)
   Genes: g.208134.CDS.1933 or g.208134.CDS.4613

6. Dihydrofolate Reductase, EC 1.5.1.3
   7,8-Dihydrofolate + H+ + NADPH ⇌ NADP+ + 5,6,7,8-Tetrahydrofolate  (cytosol)
   Genes: g.208134.CDS.4613 or g.208134.CDS.1933

7. TetrahydrofolateL-glutamate gamma-ligase (ADP-forming), EC 6.3.2.17
   ATP + L-glutamate(1-) + 5,6,7,8-Tetrahydrofolate → ADP + H+ + phosphate + Tetrahydrofolyl-[Glu](2)  (cytosol)
   Genes: g.208134.CDS.3639 and g.208134.CDS.3639

8. Formate-Tetrahydrofolate Ligase
   ATP + Formate + 5,6,7,8-Tetrahydrofolate → 10-Formyltetrahydrofolate + ADP + phosphate  (cytosol)

9. Folylpolyglutamate Synthetase (10Fthf)
   10-Formyltetrahydrofolate + ATP + 4 L-glutamate(1-) → 10-formyltetrahydrofolate-[Glu](5) + ADP + 3 H2O + H+ + phosphate  (cytosol)
   Genes: g.208134.CDS.3639 and g.208134.CDS.3639

10. formyltetrahydrofolate deformylase, EC 3.5.1.10
   10-Formyltetrahydrofolate + H2O → Formate + H+ + 5,6,7,8-Tetrahydrofolate  (cytosol)
   Genes: g.208134.CDS.3985

11. Glutamate formiminotransferase (EC 2.1.2.5) @ Glutamate formyltransferase
   5-Formiminotetrahydrofolate + L-glutamate(1-) ⇌ N-Formimidoyl-L-glutamate + H+ + 5,6,7,8-Tetrahydrofolate  (cytosol)
   Genes: g.208134.CDS.2658

12. Glycine Cleavage System, EC 1.4.4.2, 1.8.1.4, 2.1.2.10
   Glycine + NAD+ + 5,6,7,8-Tetrahydrofolate → CO2 + 5,10-Methylenetetrahydrofolate + NADH + Ammonium  (cytosol)
   Genes: g.208134.CDS.1625

13. methylenetetrahydrofolate reductase NADPH2
   5-Methyltetrahydrofolate + NADP+ ⇌ 2 H+ + 5,10-Methylenetetrahydrofolate + NADPH  (cytosol)
   Genes: g.208134.CDS.2431 or g.208134.CDS.1855

14. Methylenetetrahydrofolate Dehydrogenase (NADP), EC 1.5.1.5
   5,10-Methylenetetrahydrofolate + NADP+ ⇌ 5,10-Methenyltetrahydrofolate + NADPH  (cytosol)
   Genes: g.208134.CDS.3448 and g.208134.CDS.3448

15. aminomethyltransferase
   5-formyltetrahydrofolate(2-) + H+ ⇌ H2O + 5,10-Methenyltetrahydrofolate  (cytosol)
   Genes: g.208134.CDS.1625

16. Methenyltetrahydrofolate Cyclohydrolase, EC 1.5.1.15, 3.5.4.9
   H2O + 5,10-Methenyltetrahydrofolate ⇌ 10-Formyltetrahydrofolate + H+  (cytosol)
   Genes: g.208134.CDS.3448 and g.208134.CDS.3448

17. Methylenetetrahydrofolate Dehydrogenase (NAD), EC 1.5.1.15
   5,10-Methylenetetrahydrofolate + NAD+ ⇌ 5,10-Methenyltetrahydrofolate + NADH  (cytosol)

18. 5-Methyltetrahydrofolate:NAD+ Oxidoreductase / Ec:1.5.1.20
   5-Methyltetrahydrofolate + NAD+ ⇌ 2 H+ + 5,10-Methylenetetrahydrofolate + NADH  (cytosol)
   Genes: g.208134.CDS.1855 or g.208134.CDS.2431

19. dihydropteroate synthase, EC 2.5.1.15
   2-Amino-4-hydroxy-6-hydroxymethyl-7,8-dihydropteridine diphosphate + 4-Aminobenzoate → Dihydropteroate + Diphosphate  (cytosol)
   Genes: g.208134.CDS.839

20. dihydroneopterin aldolase
   Dihydroneopterin → 2-Amino-4-hydroxy-6-hydroxymethyl-7,8-dihydropteridine + glycolaldehyde  (cytosol)
   Genes: g.208134.CDS.48

21. 2-amino-4-hydroxy-6-hydroxymethyldihydropteridine diphosphokinase
   2-Amino-4-hydroxy-6-hydroxymethyl-7,8-dihydropteridine + ATP → 2-Amino-4-hydroxy-6-hydroxymethyl-7,8-dihydropteridine diphosphate + AMP + H+  (cytosol)
   Genes: g.208134.CDS.149

22. 5-Formethyltetrahydrofolate Cyclo-Ligase, EC 6.3.3.2
   5-formyltetrahydrofolate(2-) + ATP → ADP + 5,10-Methenyltetrahydrofolate + phosphate  (cytosol)
   Genes: g.208134.CDS.1041

23. GTP 7, 8-8, 9-Dihydrolase, EC 3.5.4.16
   GTP + H2O → Formamidopyrimidine nucleoside triphosphate  (cytosol)
   Genes: g.208134.CDS.857

24. Formamidopyrimidine Nucleoside Triphosphate 7, 8-8, 9-Dihydrolase, EC 3.5.4.16
   Formamidopyrimidine nucleoside triphosphate + H2O → 2,5-Diaminopyrimidine nucleoside triphosphate + Formate + H+  (cytosol)
   Genes: g.208134.CDS.857

25. GTP 7, 8-8, 9-Dihydrolase, EC 3.5.4.16
   2,5-Diaminopyrimidine nucleoside triphosphate → 2,5-Diamino-6-(5-triphosphoryl-3,4-trihydroxy-2-oxopentyl)- amino-4-oxopyrimidine  (cytosol)
   Genes: g.208134.CDS.857

26. 2-Amino-4-Hydroxy-6- (Erythro-1, 2, 3-Trihydroxypropyl) Dihydropteridine Triphosphate 7, 8-8, 9-Dihydrolase, EC 3.5.4.16
   7,8-dihydroneopterin 3-triphosphate(4-) + H2O → 2,5-Diamino-6-(5-triphosphoryl-3,4-trihydroxy-2-oxopentyl)- amino-4-oxopyrimidine  (cytosol)
   Genes: g.208134.CDS.857

Genes: g.208134.CDS.141, g.208134.CDS.2686, g.208134.CDS.986, g.208134.CDS.1933, g.208134.CDS.4613, g.208134.CDS.3639, g.208134.CDS.48, g.208134.CDS.839, g.208134.CDS.1625, g.208134.CDS.1041, g.208134.CDS.3985, g.208134.CDS.2658, g.208134.CDS.149, g.208134.CDS.2431, g.208134.CDS.1855, g.208134.CDS.3448, g.208134.CDS.857